# Cardiolipin Biosynthesis CL(18:2(9Z,12Z)/20:5(5Z,8Z,11Z,14Z,17Z)/22:5(7Z,10Z,13Z,16Z,19Z)/16:1(9Z)) (SMP0658551)

Organism: Rattus norvegicus
Category: Metabolite Pathway / Metabolic

## Summary
Cardiolipin (CL) is an important component of the inner mitochondrial membrane where it constitutes about 20% of the total lipid composition. It is essential for the optimal function of numerous enzymes that are involved in mitochondrial energy metabolism (Wikipedia). Cardiolipin biosynthesis occurs mainly in the mitochondria, but there also exists an alternative synthesis route for CDP-diacylglycerol that takes place in the endoplasmic reticulum. This second route may supplement this pathway. All membrane-localized enzymes are coloured dark green in the image. First, dihydroxyacetone phosphate (or glycerone phosphate) from glycolysis is used by the cytosolic enzyme glycerol-3-phosphate dehydrogenase [NAD(+)] to synthesize sn-glycerol 3-phosphate. Second, the mitochondrial outer membrane enzyme glycerol-3-phosphate acyltransferase esterifies an acyl-group to the sn-1 position of sn-glycerol 3-phosphate to form 1-acyl-sn-glycerol 3-phosphate (lysophosphatidic acid or LPA). Third, the enzyme 1-acyl-sn-glycerol-3-phosphate acyltransferase converts LPA into phosphatidic acid (PA or 1,2-diacyl-sn-glycerol 3-phosphate) by esterifying an acyl-group to the sn-2 position of the glycerol backbone. PA is then transferred to the inner mitochondrial membrane to continue cardiolipin synthesis. Fourth, magnesium-dependent phosphatidate cytidylyltransferase catalyzes the conversion of PA into CDP-diacylglycerol. Fifth, CDP-diacylglycerol--glycerol-3-phosphate 3-phosphatidyltransferase synthesizes phosphatidylglycerophosphate (PGP). Sixth, phosphatidylglycerophosphatase and protein-tyrosine phosphatase dephosphorylates PGP to form phosphatidylglycerol (PG). Last, cardiolipin synthase catalyzes the synthesis of cardiolipin by transferring a phosphatidyl group from a second CDP-diacylglycerol to PG. It requires a divalent metal cation cofactor.

## References
PMID 15057822, PMID 22673903, PMID 15489334, PMID 15632090